# Biosynthesis of cofactors - Tabrizicola piscis
KEGG pathway taw01240
Organism: Tabrizicola piscis (Prokaryotes > Bacteria > Alphaproteobacteria > Tabrizicola)
The steps and any description are KEGG's general ones. This genome's genes are matched to them by orthology.
Class: Pathway map

Cobalamin biosynthesis, aerobic, uroporphyrinogen III => precorrin 2 => cobyrinate a,c-diamide (module M00925, complete in this genome):
Step 1: Uroporphyrinogen III => Precorrin 2. 2 S-Adenosyl-L-methionine + Uroporphyrinogen III <=> 2 S-Adenosyl-L-homocysteine + Precorrin 2 (R03194, EC 2.1.1.107). Catalysed by uroporphyrin-III C-methyltransferase: cobA (EI545_01300), cobA (EI545_12825).
Step 2: Precorrin 2 => Precorrin 3A. S-Adenosyl-L-methionine + Precorrin 2 <=> S-Adenosyl-L-homocysteine + Precorrin 3A + H+ (R03948, EC 2.1.1.130). Catalysed by precorrin-2/cobalt-factor-2 C20-methyltransferase: EI545_12790.
Step 3: Precorrin 3A => Precorrin 3B. Precorrin 3A + Oxygen + NADH + H+ <=> Precorrin 3B + NAD+ + H2O (R05217, EC 1.14.13.83). Catalysed by precorrin-3B synthase: cobG (EI545_12780).
Step 4: Precorrin 3B => Precorrin 4. S-Adenosyl-L-methionine + Precorrin 3B <=> S-Adenosyl-L-homocysteine + Precorrin 4 (R05180, EC 2.1.1.131). Catalysed by precorrin-3B C17-methyltransferase / cobalt-factor III methyltransferase: cobJ (EI545_12795).
Step 5: Precorrin 4 => Precorrin 5. S-Adenosyl-L-methionine + Precorrin 4 <=> S-Adenosyl-L-homocysteine + Precorrin 5 (R05181, EC 2.1.1.133). Catalysed by precorrin-4/cobalt-precorrin-4 C11-methyltransferase: cobM (EI545_12815).
Step 6: Precorrin 5 => Precorrin 6X. Precorrin 6X + Acetate + S-Adenosyl-L-homocysteine <=> Precorrin 5 + S-Adenosyl-L-methionine + H2O (R05219, EC 2.1.1.152). Catalysed by precorrin-6A synthase: EI545_12835.
Step 7: Precorrin 6X => Precorrin 6Y. Precorrin 6Y + NADP+ <=> Precorrin 6X + NADPH + H+ (R05150, EC 1.3.1.54). Catalysed by precorrin-6A/cobalt-precorrin-6A reductase: EI545_12800.
Step 8: Precorrin 6Y => Precorrin 8X. 2 S-Adenosyl-L-methionine + Precorrin 6Y <=> 2 S-Adenosyl-L-homocysteine + Precorrin 8X + CO2 (R05149, EC 2.1.1.132). Catalysed by precorrin-6B C5,15-methyltransferase / cobalt-precorrin-6B C5,C15-methyltransferase: cbiE (EI545_12805).
Step 9: Precorrin 8X <=> Hydrogenobyrinate (R05177, EC 5.4.99.61). Catalysed by precorrin-8X/cobalt-precorrin-8 methylmutase: EI545_12785.
Step 10: Hydrogenobyrinate => Hydrogenobyrinate a,c diamide. Hydrogenobyrinate + 2 L-Glutamine + 2 ATP + 2 H2O <=> Hydrogenobyrinate a,c diamide + 2 Orthophosphate + 2 L-Glutamate + 2 ADP (R05224, EC 6.3.5.9). Catalysed by cobyrinic acid a,c-diamide synthase: EI545_12820.
Step 11: Hydrogenobyrinate a,c diamide => Cob(II)yrinate a,c diamide. Hydrogenobyrinate a,c diamide + Cobalt ion + ATP + H2O <=> Cob(II)yrinate a,c diamide + Orthophosphate + ADP + H+ (R05227, EC 6.6.1.2). Catalysed by cobaltochelatase CobN: cobN (EI545_12775); cobaltochelatase CobS: cobS (EI545_18290); cobaltochelatase CobT: cobT (EI545_18270).

Cobalamin biosynthesis, cobyrinate a,c-diamide => cobalamin (module M00122, complete in this genome):
Step 1: Cob(II)yrinate a,c diamide => Adenosyl cobyrinate a,c diamide. 2 ATP + 2 Cob(II)yrinate a,c diamide + [Reduced NADPH---hemoprotein reductase] <=> 2 Triphosphate + 2 Adenosyl cobyrinate a,c diamide + [Oxidized NADPH---hemoprotein reductase] (R12184, EC 2.5.1.17). Catalysed by cob(I)alamin adenosyltransferase: EI545_08210; cob(I)alamin adenosyltransferase: cobO (EI545_12760).
Step 2: Adenosyl cobyrinate a,c diamide => Adenosyl cobyrinate hexaamide. Adenosyl cobyrinate a,c diamide + 4 L-Glutamine + 4 ATP + 4 H2O <=> Adenosyl cobyrinate hexaamide + 4 L-Glutamate + 4 Orthophosphate + 4 ADP (R05225, EC 6.3.5.10). Catalysed by adenosylcobyric acid synthase: EI545_12750.
Step 3: Adenosyl cobyrinate hexaamide => Adenosyl cobinamide. ATP + Adenosyl cobyrinate hexaamide + (R)-1-Aminopropan-2-ol <=> ADP + Orthophosphate + Adenosyl cobinamide (R07302, EC 6.3.1.10). Catalysed by adenosylcobinamide-phosphate synthase: EI545_08435.
Step 4: Adenosyl cobinamide => Adenosyl cobinamide phosphate. Adenosyl cobinamide + ATP <=> Adenosyl cobinamide phosphate + ADP (R05221, EC 2.7.1.156). Catalysed by adenosylcobinamide kinase / adenosylcobinamide-phosphate guanylyltransferase: EI545_14000. Alternatively: Adenosyl cobinamide + GTP <=> Adenosyl cobinamide phosphate + GDP (R06558, EC 2.7.1.156). Catalysed by adenosylcobinamide kinase / adenosylcobinamide-phosphate guanylyltransferase: EI545_14000.
  Alternative to steps 3-4: Adenosyl cobyrinate hexaamide => Adenosyl cobinamide phosphate. Adenosyl cobyrinate hexaamide + D-1-Aminopropan-2-ol O-phosphate + ATP <=> Adenosyl cobinamide phosphate + ADP + Orthophosphate (R06529, EC 6.3.1.10). Catalysed by adenosylcobinamide-phosphate synthase: EI545_08435.
Step 5: Adenosyl cobinamide phosphate => Adenosine-GDP-cobinamide. Adenosyl cobinamide phosphate + GTP <=> Adenosine-GDP-cobinamide + Diphosphate (R05222, EC 2.7.7.62). Catalysed by adenosylcobinamide kinase / adenosylcobinamide-phosphate guanylyltransferase: EI545_14000.
Step 6: New starting compound: Dimethylbenzimidazole => N1-(5-Phospho-alpha-D-ribosyl)-5,6-dimethylbenzimidazole. Nicotinate D-ribonucleotide + Dimethylbenzimidazole <=> Nicotinate + N1-(5-Phospho-alpha-D-ribosyl)-5,6-dimethylbenzimidazole + H+ (R04148, EC 2.4.2.21). Catalysed by nicotinate-nucleotide--dimethylbenzimidazole phosphoribosyltransferase: cobT (EI545_16485).
Step 7: N1-(5-Phospho-alpha-D-ribosyl)-5,6-dimethylbenzimidazole => alpha-Ribazole. N1-(5-Phospho-alpha-D-ribosyl)-5,6-dimethylbenzimidazole + H2O <=> alpha-Ribazole + Orthophosphate (R04594, EC 3.1.3.73). Catalysed by alpha-ribazole phosphatase: EI545_13995.
Step 8: Adenosine-GDP-cobinamide + alpha-Ribazole => Cobamide coenzyme. Cobamide coenzyme + GMP <=> Adenosine-GDP-cobinamide + alpha-Ribazole (R05223, EC 2.7.8.26). Catalysed by adenosylcobinamide-GDP ribazoletransferase: cobS (EI545_16490).

Pyrimidine ribonucleotide biosynthesis, UMP => UDP/UTP,CDP/CTP (module M00052, complete in this genome):
Step 1: UMP <=> UDP. ATP + UMP <=> ADP + UDP (R00158, EC 2.7.4.22). Catalysed by uridylate kinase: EI545_01225.
Step 2: UDP <=> UTP. ATP + UDP <=> ADP + UTP (R00156, EC 2.7.4.6). Catalysed by nucleoside-diphosphate kinase: EI545_00150.
Step 3: UTP => CTP. ATP + UTP + Ammonia <=> ADP + Orthophosphate + CTP (R00571, EC 6.3.4.2). Catalysed by CTP synthase: EI545_17310. Alternatively: ATP + UTP + L-Glutamine + H2O <=> ADP + Orthophosphate + CTP + L-Glutamate (R00573, EC 6.3.4.2). Catalysed by CTP synthase: EI545_17310.
Step 4: CTP <=> CDP. ATP + CDP <=> ADP + CTP (R00570, EC 2.7.4.6). Catalysed by nucleoside-diphosphate kinase: EI545_00150.

Coenzyme A biosynthesis, pantothenate => CoA (module M00120, complete in this genome):
Step 1: Pantothenate => D-4'-Phosphopantothenate. ATP + Pantothenate <=> ADP + D-4'-Phosphopantothenate (R03018, EC 2.7.1.33). Catalysed by type III pantothenate kinase: EI545_03420.
Step 2: D-4'-Phosphopantothenate => (R)-4'-Phosphopantothenoyl-L-cysteine. CTP + D-4'-Phosphopantothenate + L-Cysteine <=> CMP + Diphosphate + (R)-4'-Phosphopantothenoyl-L-cysteine (R04231, EC 6.3.2.5). Catalysed by phosphopantothenoylcysteine decarboxylase / phosphopantothenate---cysteine ligase: coaBC (EI545_14010).
Step 3: (R)-4'-Phosphopantothenoyl-L-cysteine => Pantetheine 4'-phosphate. (R)-4'-Phosphopantothenoyl-L-cysteine <=> Pantetheine 4'-phosphate + CO2 (R03269, EC 4.1.1.36). Catalysed by phosphopantothenoylcysteine decarboxylase / phosphopantothenate---cysteine ligase: coaBC.
Step 4: Pantetheine 4'-phosphate => Dephospho-CoA. ATP + Pantetheine 4'-phosphate <=> Diphosphate + Dephospho-CoA (R03035, EC 2.7.7.3). Catalysed by pantetheine-phosphate adenylyltransferase: EI545_19955.
Step 5: Dephospho-CoA => CoA. ATP + Dephospho-CoA <=> ADP + CoA (R00130, EC 2.7.1.24). Catalysed by dephospho-CoA kinase: EI545_10785.

Molybdenum cofactor biosynthesis, GTP => molybdenum cofactor (module M00880, complete in this genome):
Step 1: GTP => (8S)-3',8-Cyclo-7,8-dihydroguanosine 5'-triphosphate. GTP + S-Adenosyl-L-methionine + Reduced acceptor <=> (8S)-3',8-Cyclo-7,8-dihydroguanosine 5'-triphosphate + 5'-Deoxyadenosine + L-Methionine + Acceptor (R09394, EC 4.1.99.22). Catalysed by GTP 3',8-cyclase: moaA (EI545_03610).
Step 2: (8S)-3',8-Cyclo-7,8-dihydroguanosine 5'-triphosphate => Precursor Z. (8S)-3',8-Cyclo-7,8-dihydroguanosine 5'-triphosphate + H2O <=> Precursor Z + Diphosphate (R11372, EC 4.6.1.17). Catalysed by cyclic pyranopterin monophosphate synthase: moaC (EI545_18450).
Step 3: Precursor Z => Molybdopterin. Precursor Z + 2 Thiocarboxy-[sulfur-carrier protein] <=> Molybdopterin + 2 Sulfur-carrier protein (R09395, EC 2.8.1.12). Catalysed by molybdopterin synthase catalytic subunit: EI545_09505.
Step 4: Molybdopterin => Adenylated molybdopterin. ATP + Molybdopterin <=> Diphosphate + Adenylated molybdopterin (R09726, EC 2.7.7.75). Catalysed by molybdopterin adenylyltransferase: moaB (EI545_14510).
Step 5: Adenylated molybdopterin => Molybdoenzyme molybdenum cofactor. Adenylated molybdopterin + Molybdate <=> Molybdoenzyme molybdenum cofactor + AMP + H2O (R09735, EC 2.10.1.1). Catalysed by molybdopterin molybdotransferase: EI545_18445.

Adenine ribonucleotide biosynthesis, IMP => ADP,ATP (module M00049, complete in this genome):
Step 1: IMP => N6-(1,2-Dicarboxyethyl)-AMP. GTP + IMP + L-Aspartate <=> GDP + Orthophosphate + N6-(1,2-Dicarboxyethyl)-AMP (R01135, EC 6.3.4.4). Catalysed by adenylosuccinate synthase: EI545_17330.
Step 2: N6-(1,2-Dicarboxyethyl)-AMP => AMP. N6-(1,2-Dicarboxyethyl)-AMP <=> Fumarate + AMP (R01083, EC 4.3.2.2). Catalysed by adenylosuccinate lyase: EI545_18140.
Step 3: AMP => ADP. ATP + AMP <=> 2 ADP (R00127, EC 2.7.4.3). Catalysed by adenylate kinase: EI545_07550, EI545_07955.
Step 4: ADP => ATP. ATP + NDP <=> ADP + Nucleoside triphosphate (R00331, EC 2.7.4.6). Catalysed by nucleoside-diphosphate kinase: EI545_00150.

C1-unit interconversion, prokaryotes (module M00140, complete in this genome):
Step 1: Tetrahydrofolate => 5,10-Methylenetetrahydrofolate. 5,10-Methylenetetrahydrofolate + Glycine + H2O <=> Tetrahydrofolate + L-Serine (R00945, EC 2.1.2.1). Catalysed by glycine hydroxymethyltransferase: EI545_06910, EI545_07175.
Step 2: 5,10-Methylenetetrahydrofolate <=> 5,10-Methenyltetrahydrofolate. 5,10-Methylenetetrahydrofolate + NADP+ <=> 5,10-Methenyltetrahydrofolate + NADPH (R01220, EC 1.5.1.5). Catalysed by methylenetetrahydrofolate dehydrogenase (NADP+) / methenyltetrahydrofolate cyclohydrolase: folD (EI545_05895).
Step 3: 5,10-Methenyltetrahydrofolate <=> 10-Formyltetrahydrofolate. 5,10-Methenyltetrahydrofolate + H2O <=> 10-Formyltetrahydrofolate + H+ (R01655, EC 3.5.4.9). Catalysed by methylenetetrahydrofolate dehydrogenase (NADP+) / methenyltetrahydrofolate cyclohydrolase: folD.
Step 4: 10-Formyltetrahydrofolate => Tetrahydrofolate. Tetrahydrofolate + Formate + ATP <=> ADP + Orthophosphate + 10-Formyltetrahydrofolate (R00943, EC 6.3.4.3). Catalysed by formate--tetrahydrofolate ligase: EI545_05905.

Lipoic acid biosynthesis, plants and bacteria, octanoyl-ACP => dihydrolipoyl-E2/H (module M00881, complete in this genome):
Step 1: Octanoyl-[acp] => [Lipoyl-carrier protein E2]-N6-octanoyl-L-lysine. Octanoyl-[acp] + Lipoyl-carrier protein E2 <=> [Lipoyl-carrier protein E2]-N6-octanoyl-L-lysine + Acyl-carrier protein (R12427, EC 2.3.1.181). Catalysed by lipoyl(octanoyl) transferase: lipB (EI545_02445).
Step 2: [Lipoyl-carrier protein E2]-N6-octanoyl-L-lysine => Enzyme N6-(dihydrolipoyl)lysine. [Lipoyl-carrier protein E2]-N6-octanoyl-L-lysine + [Fe-S] cluster scaffold protein carrying a [4Fe-4S]2+ cluster + 2 S-Adenosyl-L-methionine + 2 Reduced [2Fe-2S] ferredoxin + 8 H+ <=> Enzyme N6-(dihydrolipoyl)lysine + [Fe-S] cluster scaffold protein + 2 Hydrogen sulfide + 4 Fe2+ + 2 L-Methionine + 2 5'-Deoxyadenosine + 2 Oxidized [2Fe-2S] ferredoxin (R12423, EC 2.8.1.8). Catalysed by lipoyl synthase: lipA (EI545_01830).
Step 3: From the substrate of step 1: Octanoyl-[acp] => [Glycine cleavage system H]-N6-octanoyl-L-lysine. Octanoyl-[acp] + Glycine cleavage system H <=> [Glycine cleavage system H]-N6-octanoyl-L-lysine + Acyl-carrier protein (R12428, EC 2.3.1.181). Catalysed by lipoyl(octanoyl) transferase: lipB.
Step 4: [Glycine cleavage system H]-N6-octanoyl-L-lysine => Dihydrolipoylprotein. [Glycine cleavage system H]-N6-octanoyl-L-lysine + [Fe-S] cluster scaffold protein carrying a [4Fe-4S]2+ cluster + 2 S-Adenosyl-L-methionine + 2 Reduced [2Fe-2S] ferredoxin + 8 H+ <=> Dihydrolipoylprotein + [Fe-S] cluster scaffold protein + 2 Hydrogen sulfide + 4 Fe2+ + 2 L-Methionine + 2 5'-Deoxyadenosine + 2 Oxidized [2Fe-2S] ferredoxin (R12424, EC 2.8.1.8). Catalysed by lipoyl synthase: lipA.

Glutathione biosynthesis, glutamate => glutathione (module M00118, complete in this genome):
Step 1: L-Glutamate => gamma-L-Glutamyl-L-cysteine. ATP + L-Glutamate + L-Cysteine <=> ADP + Orthophosphate + gamma-L-Glutamyl-L-cysteine (R00894, EC 6.3.2.2). Catalysed by glutamate---cysteine ligase: EI545_14470.
Step 2: gamma-L-Glutamyl-L-cysteine => Glutathione. ATP + gamma-L-Glutamyl-L-cysteine + Glycine <=> ADP + Orthophosphate + Glutathione (R00497, EC 6.3.2.3). Catalysed by glutathione synthase: EI545_13975.

Heme biosynthesis, plants and bacteria, glutamate => heme (module M00121, partly present):
Step 1: L-Glutamate => L-Glutamyl-tRNA(Glu). tRNA(Glu) + L-Glutamate + ATP <=> L-Glutamyl-tRNA(Glu) + Diphosphate + AMP (R05578, EC 6.1.1.17). Catalysed by glutamyl-tRNA synthetase: EI545_07300, EI545_18430.
Step 2: L-Glutamyl-tRNA(Glu) => (S)-4-Amino-5-oxopentanoate. Reaction R04109. No gene is listed for this step.
Step 3: (S)-4-Amino-5-oxopentanoate => 5-Aminolevulinate. 5-Aminolevulinate <=> (S)-4-Amino-5-oxopentanoate (R02272, EC 5.4.3.8). Catalysed by glutamate-1-semialdehyde 2,1-aminomutase: EI545_14670, EI545_16105.
Step 4: 5-Aminolevulinate => Porphobilinogen. 2 5-Aminolevulinate <=> Porphobilinogen + 2 H2O (R00036, EC 4.2.1.24). Catalysed by porphobilinogen synthase: hemB (EI545_00250).
Step 5: Porphobilinogen => Hydroxymethylbilane. 4 Porphobilinogen + H2O <=> Hydroxymethylbilane + 4 Ammonia (R00084, EC 2.5.1.61). Catalysed by hydroxymethylbilane synthase: EI545_07860.
Step 6: Hydroxymethylbilane => Uroporphyrinogen III. Hydroxymethylbilane <=> Uroporphyrinogen III + H2O (R03165, EC 4.2.1.75). Catalysed by uroporphyrinogen-III synthase: EI545_11505.
Step 7: Uroporphyrinogen III => Coproporphyrinogen III. Uroporphyrinogen III <=> Coproporphyrinogen III + 4 CO2 (R03197, EC 4.1.1.37). Catalysed by uroporphyrinogen decarboxylase: EI545_07855.
Step 8: Coproporphyrinogen III => Protoporphyrinogen IX. Coproporphyrinogen III + Oxygen <=> Protoporphyrinogen IX + 2 CO2 + 2 H2O (R03220, EC 1.3.3.3). Catalysed by coproporphyrinogen III oxidase: EI545_08590. Alternatively: Coproporphyrinogen III + 2 S-Adenosyl-L-methionine <=> Protoporphyrinogen IX + 2 CO2 + 2 L-Methionine + 2 5'-Deoxyadenosine (R06895, EC 1.3.98.3). Catalysed by oxygen-independent coproporphyrinogen III oxidase: hemN (EI545_08685).
Step 9: Protoporphyrinogen IX => Protoporphyrin. Protoporphyrinogen IX + 3 Acceptor <=> Protoporphyrin + 3 Reduced acceptor (R12605, EC 1.3.99.-). Catalysed by protoporphyrinogen IX oxidase: EI545_04275, hemJ (EI545_10800).
Step 10: Protoporphyrin => Heme. Protoporphyrin + Fe2+ <=> Heme + 2 H+ (R00310, EC 4.98.1.1). Catalysed by protoporphyrin/coproporphyrin ferrochelatase: EI545_10630.

Cobalamin biosynthesis, anaerobic, uroporphyrinogen III => sirohydrochlorin => cobyrinate a,c-diamide (module M00924, partly present):
Step 1: Uroporphyrinogen III => Precorrin 2. Reaction R03194 (cobA), as in step 1 of module M00925.
Step 2: Precorrin 2 => Sirohydrochlorin. Reaction R03947. No gene is listed for this step.
Step 3: Sirohydrochlorin => Cobalt-sirohydrochlorin. Reaction R05807. No gene is listed for this step.
Step 4: Cobalt-sirohydrochlorin => Cobalt-factor III. Cobalt-sirohydrochlorin + S-Adenosyl-L-methionine <=> Cobalt-factor III + S-Adenosyl-L-homocysteine (R05808, EC 2.1.1.151). Catalysed by precorrin-2/cobalt-factor-2 C20-methyltransferase: EI545_12790.
Step 5: Cobalt-factor III => Cobalt-precorrin 4. S-Adenosyl-L-methionine + Cobalt-factor III + Reduced acceptor <=> S-Adenosyl-L-homocysteine + Cobalt-precorrin 4 + Acceptor (R11580, EC 2.1.1.272). Catalysed by precorrin-3B C17-methyltransferase / cobalt-factor III methyltransferase: cobJ.
Step 6: Cobalt-precorrin 4 => Cobalt-precorrin 5A. Cobalt-precorrin 4 + S-Adenosyl-L-methionine <=> Cobalt-precorrin 5A + S-Adenosyl-L-homocysteine (R05810, EC 2.1.1.271). Catalysed by precorrin-4/cobalt-precorrin-4 C11-methyltransferase: cobM.
Step 7: Cobalt-precorrin 5A => Cobalt-precorrin 5B. Cobalt-precorrin 5A + H2O <=> Cobalt-precorrin 5B + Acetaldehyde (R07772, EC 3.7.1.12). Catalysed by cobalt-precorrin 5A hydrolase: EI545_12810.
Step 8: Cobalt-precorrin 5B => Cobalt-precorrin 6. Reaction R07773. No gene is listed for this step.
Step 9: Cobalt-precorrin 6 => Cobalt-dihydro-precorrin 6. Cobalt-precorrin 6 + NADH + H+ <=> Cobalt-dihydro-precorrin 6 + NAD+ (R05812, EC 1.3.1.106). Catalysed by precorrin-6A/cobalt-precorrin-6A reductase: EI545_12800.
Step 10: Cobalt-dihydro-precorrin 6 => Cobalt-precorrin 7. Cobalt-dihydro-precorrin 6 + S-Adenosyl-L-methionine <=> Cobalt-precorrin 7 + S-Adenosyl-L-homocysteine + CO2 (R07774, EC 2.1.1.196). Catalysed by precorrin-6B C5,15-methyltransferase / cobalt-precorrin-6B C5,C15-methyltransferase: cbiE.
Step 11: Cobalt-precorrin 7 => Cobalt-precorrin 8. Cobalt-precorrin 7 + S-Adenosyl-L-methionine <=> Cobalt-precorrin 8 + S-Adenosyl-L-homocysteine (R07775, EC 2.1.1.289). Catalysed by precorrin-6B C5,15-methyltransferase / cobalt-precorrin-6B C5,C15-methyltransferase: cbiE.
Step 12: Cobalt-precorrin 8 <=> Cobyrinate (R05814, EC 5.4.99.60). Catalysed by precorrin-8X/cobalt-precorrin-8 methylmutase: EI545_12785.
Step 13: Cobyrinate => Cob(II)yrinate a,c diamide. Cobyrinate + 2 L-Glutamine + 2 ATP + 2 H2O <=> Cob(II)yrinate a,c diamide + 2 L-Glutamate + 2 ADP + 2 Orthophosphate (R05815, EC 6.3.5.11). Catalysed by cobyrinic acid a,c-diamide synthase: EI545_12820.

Riboflavin biosynthesis, plants and bacteria, GTP => riboflavin/FMN/FAD (module M00125, partly present):
Step 1: GTP => 2,5-Diamino-6-(5-phospho-D-ribosylamino)pyrimidin-4(3H)-one. GTP + 4 H2O <=> Formate + 2,5-Diamino-6-(5-phospho-D-ribosylamino)pyrimidin-4(3H)-one + 2 Orthophosphate (R00425, EC 3.5.4.25). Catalysed by GTP cyclohydrolase II: ribA (EI545_09670); 3,4-dihydroxy 2-butanone 4-phosphate synthase / GTP cyclohydrolase II: ribB (EI545_16495).
Step 2: 2,5-Diamino-6-(5-phospho-D-ribosylamino)pyrimidin-4(3H)-one => 5-Amino-6-(5'-phosphoribosylamino)uracil. 2,5-Diamino-6-(5-phospho-D-ribosylamino)pyrimidin-4(3H)-one + H2O <=> 5-Amino-6-(5'-phosphoribosylamino)uracil + Ammonia (R03459, EC 3.5.4.26). Catalysed by diaminohydroxyphosphoribosylaminopyrimidine deaminase / 5-amino-6-(5-phosphoribosylamino)uracil reductase: ribD (EI545_17285).
Step 3: 5-Amino-6-(5'-phosphoribosylamino)uracil => 5-Amino-6-(5'-phospho-D-ribitylamino)uracil. 5-Amino-6-(5'-phospho-D-ribitylamino)uracil + NADP+ <=> 5-Amino-6-(5'-phosphoribosylamino)uracil + NADPH + H+ (R03458, EC 1.1.1.193). Catalysed by diaminohydroxyphosphoribosylaminopyrimidine deaminase / 5-amino-6-(5-phosphoribosylamino)uracil reductase: ribD.
Step 4: 5-Amino-6-(5'-phospho-D-ribitylamino)uracil => 5-Amino-6-(1-D-ribitylamino)uracil. Reaction R07280. No gene is listed for this step.
Step 5: New starting compound: D-Ribulose 5-phosphate => L-3,4-Dihydroxybutan-2-one 4-phosphate. D-Ribulose 5-phosphate <=> L-3,4-Dihydroxybutan-2-one 4-phosphate + Formate (R07281, EC 4.1.99.12). Catalysed by 3,4-dihydroxy 2-butanone 4-phosphate synthase / GTP cyclohydrolase II: ribB.
Step 6: 5-Amino-6-(1-D-ribitylamino)uracil + L-3,4-Dihydroxybutan-2-one 4-phosphate => 6,7-Dimethyl-8-(D-ribityl)lumazine. 5-Amino-6-(1-D-ribitylamino)uracil + L-3,4-Dihydroxybutan-2-one 4-phosphate <=> 6,7-Dimethyl-8-(D-ribityl)lumazine + 2 H2O + Orthophosphate (R04457, EC 2.5.1.78). Catalysed by 6,7-dimethyl-8-ribityllumazine synthase: EI545_16500.
Step 7: 6,7-Dimethyl-8-(D-ribityl)lumazine => Riboflavin. 2 6,7-Dimethyl-8-(D-ribityl)lumazine <=> Riboflavin + 5-Amino-6-(1-D-ribitylamino)uracil (R00066, EC 2.5.1.9). Catalysed by riboflavin synthase: EI545_16560.
Step 8: Riboflavin => FMN. ATP + Riboflavin <=> ADP + FMN (R00549, EC 2.7.1.26). Catalysed by riboflavin kinase / FMN adenylyltransferase: EI545_13320.
Step 9: FMN => FAD. ATP + FMN <=> Diphosphate + FAD (R00161, EC 2.7.7.2). Catalysed by riboflavin kinase / FMN adenylyltransferase: EI545_13320.

Pimeloyl-ACP biosynthesis, BioC-BioH pathway, malonyl-ACP => pimeloyl-ACP (module M00572, partly present):
Step 1: Malonyl-[acyl-carrier protein] => Malonyl-[acp] methyl ester. Reaction R09543. No gene is listed for this step.
Step 2: Malonyl-[acp] methyl ester => 3-Ketoglutaryl-[acp] methyl ester. Malonyl-[acp] methyl ester + Malonyl-[acyl-carrier protein] <=> 3-Ketoglutaryl-[acp] methyl ester + CO2 + Acyl-carrier protein (R10115, EC 2.3.1.179, 2.3.1.41). Catalysed by 3-oxoacyl-[acyl-carrier-protein] synthase I: EI545_06210, EI545_12530; 3-oxoacyl-[acyl-carrier-protein] synthase II: fabF (EI545_19465).
Step 3: 3-Ketoglutaryl-[acp] methyl ester => 3-Hydroxyglutaryl-[acp] methyl ester. 3-Ketoglutaryl-[acp] methyl ester + NADPH + H+ <=> 3-Hydroxyglutaryl-[acp] methyl ester + NADP+ (R10116, EC 1.1.1.100). Catalysed by 3-oxoacyl-[acyl-carrier protein] reductase: EI545_03380, EI545_04025, EI545_06755, EI545_07365, fabG (EI545_19450).
Step 4: 3-Hydroxyglutaryl-[acp] methyl ester => Enoylglutaryl-[acp] methyl ester. 3-Hydroxyglutaryl-[acp] methyl ester <=> Enoylglutaryl-[acp] methyl ester + H2O (R10117, EC 4.2.1.59). Catalysed by 3-hydroxyacyl-[acyl-carrier-protein] dehydratase: fabZ (EI545_01185).
Step 5: Enoylglutaryl-[acp] methyl ester => Glutaryl-[acp] methyl ester. Enoylglutaryl-[acp] methyl ester + NADPH + H+ <=> Glutaryl-[acp] methyl ester + NADP+ (R10118, EC 1.3.1.10). Catalysed by enoyl-[acyl-carrier protein] reductase I: EI545_06215, fabI (EI545_18520).
Step 6: Glutaryl-[acp] methyl ester => 3-Ketopimeloyl-[acp] methyl ester. Glutaryl-[acp] methyl ester + Malonyl-[acyl-carrier protein] <=> 3-Ketopimeloyl-[acp] methyl ester + CO2 + Acyl-carrier protein (R10119, EC 2.3.1.179, 2.3.1.41). Catalysed by 3-oxoacyl-[acyl-carrier-protein] synthase I: EI545_06210, EI545_12530; 3-oxoacyl-[acyl-carrier-protein] synthase II: fabF.
Step 7: 3-Ketopimeloyl-[acp] methyl ester => 3-Hydroxypimeloyl-[acp] methyl ester. 3-Ketopimeloyl-[acp] methyl ester + NADPH + H+ <=> 3-Hydroxypimeloyl-[acp] methyl ester + NADP+ (R10120, EC 1.1.1.100). Catalysed by 3-oxoacyl-[acyl-carrier protein] reductase: EI545_03380, EI545_04025, EI545_06755, EI545_07365, fabG.
Step 8: 3-Hydroxypimeloyl-[acp] methyl ester => Enoylpimeloyl-[acp] methyl ester. 3-Hydroxypimeloyl-[acp] methyl ester <=> Enoylpimeloyl-[acp] methyl ester + H2O (R10121, EC 4.2.1.59). Catalysed by 3-hydroxyacyl-[acyl-carrier-protein] dehydratase: fabZ.
Step 9: Enoylpimeloyl-[acp] methyl ester => Pimeloyl-[acyl-carrier protein] methyl ester. Enoylpimeloyl-[acp] methyl ester + NADPH + H+ <=> Pimeloyl-[acyl-carrier protein] methyl ester + NADP+ (R10122, EC 1.3.1.10). Catalysed by enoyl-[acyl-carrier protein] reductase I: EI545_06215, fabI.
Step 10: Pimeloyl-[acyl-carrier protein] methyl ester => Pimeloyl-[acyl-carrier protein]. Reaction R09725. No gene is listed for this step.

De novo pyrimidine biosynthesis, glutamine (+ PRPP) => UMP (module M00051, partly present):
Step 1: L-Glutamine => Carbamoyl phosphate. 2 ATP + L-Glutamine + HCO3- + H2O <=> 2 ADP + Orthophosphate + L-Glutamate + Carbamoyl phosphate (R00575, EC 6.3.5.5). Catalysed by carbamoyl-phosphate synthase large subunit: EI545_15220; carbamoyl-phosphate synthase small subunit: EI545_02485.
Step 2: Carbamoyl phosphate => N-Carbamoyl-L-aspartate. Carbamoyl phosphate + L-Aspartate <=> Orthophosphate + N-Carbamoyl-L-aspartate (R01397, EC 2.1.3.2). Catalysed by aspartate carbamoyltransferase catalytic subunit: EI545_14495.
Step 3: N-Carbamoyl-L-aspartate => (S)-Dihydroorotate. (S)-Dihydroorotate + H2O <=> N-Carbamoyl-L-aspartate (R01993, EC 3.5.2.3). Catalysed by dihydroorotase: EI545_01400, EI545_14480.
Step 4: (S)-Dihydroorotate => Orotate. (S)-Dihydroorotate + Quinone <=> Orotate + Hydroquinone (R01868, EC 1.3.5.2). Catalysed by dihydroorotate dehydrogenase: EI545_06860.
Step 5: Orotate + 5-Phospho-alpha-D-ribose 1-diphosphate => Orotidine 5'-phosphate. Orotidine 5'-phosphate + Diphosphate <=> Orotate + 5-Phospho-alpha-D-ribose 1-diphosphate (R01870, EC 2.4.2.10). Catalysed by orotate phosphoribosyltransferase: EI545_01405.
Step 6: Orotidine 5'-phosphate => UMP. Orotidine 5'-phosphate <=> UMP + CO2 (R00965, EC 4.1.1.23). Catalysed by orotidine-5'-phosphate decarboxylase: EI545_12045.

Ubiquinone biosynthesis, prokaryotes, chorismate (+ polyprenyl-PP) => ubiquinol (module M00117, partly present):
Step 1: Chorismate <=> 4-Hydroxybenzoate. Reaction R01302. No gene is listed for this step.
Step 2: 4-Hydroxybenzoate + all-trans-Polyprenyl diphosphate => 4-Hydroxy-3-polyprenylbenzoate. all-trans-Polyprenyl diphosphate + 4-Hydroxybenzoate <=> 4-Hydroxy-3-polyprenylbenzoate + Diphosphate (R05000, EC 2.5.1.39). Catalysed by 4-hydroxybenzoate polyprenyltransferase: EI545_14455.
Step 3: 4-Hydroxy-3-polyprenylbenzoate => 2-Polyprenylphenol. Reaction R04985. No gene is listed for this step.
Step 4: 2-Polyprenylphenol => 2-Polyprenyl-6-hydroxyphenol. Reaction R08768. No gene is listed for this step.
Step 5: 2-Polyprenyl-6-hydroxyphenol => 2-Polyprenyl-6-methoxyphenol. 2-Polyprenyl-6-hydroxyphenol + S-Adenosyl-L-methionine <=> 2-Polyprenyl-6-methoxyphenol + S-Adenosyl-L-homocysteine (R08769, EC 2.1.1.222). Catalysed by 2-polyprenyl-6-hydroxyphenyl methylase / 3-demethylubiquinone-9 3-methyltransferase: ubiG (EI545_10225).
Step 6: 2-Polyprenyl-6-methoxyphenol => 2-Methoxy-6-all-trans-polyprenyl-1,4-benzoquinol. 2-Polyprenyl-6-methoxyphenol + Oxygen <=> 2-Methoxy-6-all-trans-polyprenyl-1,4-benzoquinol + H2O (R12658, EC 1.14.13.-). Catalysed by 2-octaprenyl-6-methoxyphenol hydroxylase: EI545_09965.
Step 7: 2-Methoxy-6-all-trans-polyprenyl-1,4-benzoquinol => 5-Methoxy-2-methyl-3-(all-trans-polyprenyl)benzene-1,4-diol. S-Adenosyl-L-methionine + 2-Methoxy-6-all-trans-polyprenyl-1,4-benzoquinol <=> S-Adenosyl-L-homocysteine + 5-Methoxy-2-methyl-3-(all-trans-polyprenyl)benzene-1,4-diol (R09737, EC 2.1.1.201). Catalysed by demethylmenaquinone methyltransferase / 2-methoxy-6-polyprenyl-1,4-benzoquinol methylase: ubiE (EI545_11835).
Step 8: 5-Methoxy-2-methyl-3-(all-trans-polyprenyl)benzene-1,4-diol => 3-Demethylubiquinol. Reaction R12067. No gene is listed for this step.
Step 9: 3-Demethylubiquinol => Ubiquinol. S-Adenosyl-L-methionine + 3-Demethylubiquinol <=> S-Adenosyl-L-homocysteine + Ubiquinol (R12657, EC 2.1.1.64). Catalysed by 2-polyprenyl-6-hydroxyphenyl methylase / 3-demethylubiquinone-9 3-methyltransferase: ubiG.

Pyridoxal phosphate biosynthesis, erythrose-4P => pyridoxal-P (module M00124, partly present):
Step 1: D-Erythrose 4-phosphate <=> 4-Phospho-D-erythronate. Reaction R01825. No gene is listed for this step.
Step 2: 4-Phospho-D-erythronate <=> 2-Oxo-3-hydroxy-4-phosphobutanoate. Reaction R04210. No gene is listed for this step.
Step 3: 2-Oxo-3-hydroxy-4-phosphobutanoate <=> O-Phospho-4-hydroxy-L-threonine. O-Phospho-4-hydroxy-L-threonine + 2-Oxoglutarate <=> 2-Oxo-3-hydroxy-4-phosphobutanoate + L-Glutamate (R05085, EC 2.6.1.52). Catalysed by phosphoserine aminotransferase: EI545_02980.
Step 4: O-Phospho-4-hydroxy-L-threonine => 2-Amino-3-oxo-4-phosphonooxybutyrate. O-Phospho-4-hydroxy-L-threonine + NAD+ <=> 2-Amino-3-oxo-4-phosphonooxybutyrate + NADH + H+ (R05681, EC 1.1.1.262). Catalysed by 4-hydroxythreonine-4-phosphate dehydrogenase: pdxA (EI545_00100).
Step 5: 2-Amino-3-oxo-4-phosphonooxybutyrate => 3-Amino-2-oxopropyl phosphate. 2-Amino-3-oxo-4-phosphonooxybutyrate <=> 3-Amino-2-oxopropyl phosphate + CO2 (R07406, EC 1.1.1.262). Catalysed by 4-hydroxythreonine-4-phosphate dehydrogenase: pdxA.
Step 6: 3-Amino-2-oxopropyl phosphate => Pyridoxine phosphate. 3-Amino-2-oxopropyl phosphate + 1-Deoxy-D-xylulose 5-phosphate <=> Pyridoxine phosphate + Orthophosphate + 2 H2O (R05838, EC 2.6.99.2). Catalysed by pyridoxine 5-phosphate synthase: EI545_08330.
Step 7: Pyridoxine phosphate => Pyridoxal phosphate. Pyridoxine phosphate + Oxygen <=> Hydrogen peroxide + Pyridoxal phosphate (R00278, EC 1.4.3.5). Catalysed by pyridoxamine 5'-phosphate oxidase: pdxH (EI545_18515).

Pantothenate biosynthesis, valine/L-aspartate => pantothenate (module M00119, partly present):
Step 1: L-Valine <=> 3-Methyl-2-oxobutanoic acid. L-Valine + 2-Oxoglutarate <=> 3-Methyl-2-oxobutanoic acid + L-Glutamate (R01214, EC 2.6.1.42). Catalysed by branched-chain amino acid aminotransferase: EI545_10275, EI545_10730.
Step 2: 3-Methyl-2-oxobutanoic acid => 2-Dehydropantoate. 5,10-Methylenetetrahydrofolate + 3-Methyl-2-oxobutanoic acid + H2O <=> Tetrahydrofolate + 2-Dehydropantoate (R01226, EC 2.1.2.11). Catalysed by 3-methyl-2-oxobutanoate hydroxymethyltransferase: panB (EI545_09545), EI545_11050.
Step 3: 2-Dehydropantoate => (R)-Pantoate. (R)-Pantoate + NADP+ <=> 2-Dehydropantoate + NADPH + H+ (R02472, EC 1.1.1.169). Catalysed by 2-dehydropantoate 2-reductase: EI545_04120, EI545_11205.
Step 4: New starting compound: L-Aspartate => beta-Alanine. Reaction R00489. No gene is listed for this step.
Step 5: (R)-Pantoate + beta-Alanine => Pantothenate. ATP + (R)-Pantoate + beta-Alanine <=> AMP + Diphosphate + Pantothenate (R02473, EC 6.3.2.1). Catalysed by pantoate--beta-alanine ligase: EI545_09550.

Further reactions:
  4-Amino-5-hydroxymethyl-2-methylpyrimidine diphosphate + 2-(2-Carboxy-4-methylthiazol-5-yl)ethyl phosphate => Thiamin monophosphate. 4-Amino-5-hydroxymethyl-2-methylpyrimidine diphosphate + 2-(2-Carboxy-4-methylthiazol-5-yl)ethyl phosphate <=> Thiamin monophosphate + Diphosphate + CO2 (R10712, EC 2.5.1.3). Catalysed by thiamine-phosphate pyrophosphorylase: EI545_03070.
  Demethylmenaquinol => Menaquinol. Demethylmenaquinol + S-Adenosyl-L-methionine <=> Menaquinol + S-Adenosyl-L-homocysteine (R09736, EC 2.1.1.163). Catalysed by demethylmenaquinone methyltransferase / 2-methoxy-6-polyprenyl-1,4-benzoquinol methylase: ubiE.
  Coproporphyrin III => Fe-coproporphyrin III. Fe-coproporphyrin III + 2 H+ <=> Coproporphyrin III + Fe2+ (R11329, EC 4.99.1.9). Catalysed by protoporphyrin/coproporphyrin ferrochelatase: EI545_10630.
  3-Hydroxy-L-kynurenine => 3-Hydroxyanthranilate. 3-Hydroxy-L-kynurenine + H2O <=> 3-Hydroxyanthranilate + L-Alanine (R02668, EC 3.7.1.3). Catalysed by kynureninase: EI545_03055, kynU (EI545_20265).
  Nicotinate D-ribonucleotide => Deamino-NAD+. ATP + Nicotinate D-ribonucleotide <=> Diphosphate + Deamino-NAD+ (R03005, EC 2.7.7.18). Catalysed by nicotinate-nucleotide adenylyltransferase: EI545_07605.
  Deamino-NAD+ => NAD+. ATP + Deamino-NAD+ + Ammonia <=> AMP + Diphosphate + NAD+ (R00189, EC 6.3.1.5). Catalysed by NAD+ synthase: EI545_07325.
  Glycine => Iminoglycine. Glycine + Oxygen <=> Iminoglycine + Hydrogen peroxide (R07463, EC 1.4.3.19). Catalysed by glycine oxidase: EI545_08575.
  D-Fructose 6-phosphate => D-Mannose 6-phosphate. D-Mannose 6-phosphate <=> D-Fructose 6-phosphate (R00772, EC 5.3.1.8). Catalysed by mannose-6-phosphate isomerase: EI545_18470.
  Glycine => 5-Aminolevulinate. Succinyl-CoA + Glycine <=> 5-Aminolevulinate + CoA + CO2 (R00830, EC 2.3.1.37). Catalysed by 5-aminolevulinate synthase: hemA (EI545_18775), hemA (EI545_19820).
  7,8-Dihydroneopterin => 6-(Hydroxymethyl)-7,8-dihydropterin. 7,8-Dihydroneopterin <=> Glycolaldehyde + 6-(Hydroxymethyl)-7,8-dihydropterin (R03504, EC 4.1.2.25). Catalysed by 7,8-dihydroneopterin aldolase/epimerase/oxygenase: EI545_02550.
  6-(Hydroxymethyl)-7,8-dihydropterin => Dihydropteroate. 6-(Hydroxymethyl)-7,8-dihydropterin + 4-Aminobenzoate <=> Dihydropteroate + H2O (R03066, EC 2.5.1.15). Catalysed by dihydropteroate synthase: folP (EI545_02545).
  6-Hydroxymethyl-7,8-dihydropterin diphosphate => Dihydropteroate. 6-Hydroxymethyl-7,8-dihydropterin diphosphate + 4-Aminobenzoate <=> Diphosphate + Dihydropteroate (R03067, EC 2.5.1.15). Catalysed by dihydropteroate synthase: folP.
  Dihydropteroate => Dihydrofolate. ATP + Dihydropteroate + L-Glutamate <=> ADP + Orthophosphate + Dihydrofolate (R02237, EC 6.3.2.12, 6.3.2.17). Catalysed by dihydrofolate synthase / folylpolyglutamate synthase: EI545_08795.
  D-Glucose 1-phosphate => UDP-glucose. UTP + D-Glucose 1-phosphate <=> Diphosphate + UDP-glucose (R00289, EC 2.7.7.9). Catalysed by UTP--glucose-1-phosphate uridylyltransferase: EI545_04380, galU (EI545_10485).
  UDP-glucose => UDP-glucuronate. UDP-glucose + H2O + 2 NAD+ <=> UDP-glucuronate + 2 NADH + 2 H+ (R00286, EC 1.1.1.22). Catalysed by UDPglucose 6-dehydrogenase: EI545_05835.
  L-Gulonate => L-Gulono-1,4-lactone. L-Gulono-1,4-lactone + H2O <=> L-Gulonate (R02933, EC 3.1.1.17). Catalysed by gluconolactonase: EI545_04390.
  Thiamine => Thiamin diphosphate. ATP + Thiamine <=> AMP + Thiamin diphosphate (R00619, EC 2.7.6.2). Catalysed by thiamine pyrophosphokinase: EI545_17350.
  3-Aminopropanal => beta-Alanine. 3-Aminopropanal + NAD+ + H2O <=> beta-Alanine + NADH + H+ (R00904, EC 1.2.1.3). Catalysed by aldehyde dehydrogenase (NAD+): EI545_01480, EI545_09885.
  Chorismate => 4-Amino-4-deoxychorismate. Chorismate + L-Glutamine <=> 4-Amino-4-deoxychorismate + L-Glutamate (R01716, EC 2.6.1.85). Catalysed by para-aminobenzoate synthetase component I: EI545_15225.
  4-Amino-4-deoxychorismate => 4-Aminobenzoate. 4-Amino-4-deoxychorismate <=> 4-Aminobenzoate + Pyruvate (R05553, EC 4.1.3.38). Catalysed by 4-amino-4-deoxychorismate lyase: EI545_15230.
  Phylloquinone => Phylloquinol. Phylloquinone + NADH + H+ <=> Phylloquinol + NAD+ (R03816, EC 1.6.5.2). Catalysed by NAD(P)H dehydrogenase (quinone): EI545_16065.
  Heme => Heme O. Heme + H2O + trans,trans-Farnesyl diphosphate <=> Heme O + Diphosphate (R07411, EC 2.5.1.141). Catalysed by heme o synthase: EI545_03840.
  Heme O => Heme A. Heme O + H2O + 2 Acceptor <=> Heme A + 2 Reduced acceptor (R07412, EC 1.17.99.9). Catalysed by heme a synthase: EI545_05540.
  GTP => 7,8-Dihydroneopterin 3'-triphosphate. GTP + H2O <=> 7,8-Dihydroneopterin 3'-triphosphate + Formate (R00424, EC 3.5.4.16). Catalysed by GTP cyclohydrolase IB: EI545_02590.
  4-Methyl-5-(2-phosphooxyethyl)thiazole + 4-Amino-5-hydroxymethyl-2-methylpyrimidine diphosphate => Thiamin monophosphate. 4-Amino-5-hydroxymethyl-2-methylpyrimidine diphosphate + 4-Methyl-5-(2-phosphooxyethyl)thiazole <=> Diphosphate + Thiamin monophosphate (R03223, EC 2.5.1.3). Catalysed by thiamine-phosphate pyrophosphorylase: EI545_03070.
  Menaquinone => Menaquinol. Menaquinone + H+ + NADH <=> Menaquinol + NAD+ (R02964, EC 1.6.5.2). Catalysed by NAD(P)H dehydrogenase (quinone): EI545_16065.
  NAD+ => NADP+. ATP + NAD+ <=> ADP + NADP+ (R00104, EC 2.7.1.23). Catalysed by NAD+ kinase: EI545_07170.
  Tetrahydrofolate <=> THF-L-glutamate. ATP + Tetrahydrofolate + L-Glutamate <=> ADP + Orthophosphate + THF-L-glutamate (R00942, EC 6.3.2.17). Catalysed by dihydrofolate synthase / folylpolyglutamate synthase: EI545_08795.
  UDP-glucuronate <=> UDP-D-galacturonate (R01385, EC 5.1.3.6). Catalysed by UDP-glucuronate 4-epimerase: EI545_09805.
  Enzyme N6-(dihydrolipoyl)lysine <=> Enzyme N6-(lipoyl)lysine. Enzyme N6-(dihydrolipoyl)lysine + NAD+ <=> Enzyme N6-(lipoyl)lysine + NADH + H+ (R07618, EC 1.8.1.4). Catalysed by dihydrolipoyl dehydrogenase: lpdA (EI545_07055), lpdA (EI545_19910).
  L-Methionine => S-Adenosyl-L-methionine. Orthophosphate + Diphosphate + S-Adenosyl-L-methionine <=> ATP + L-Methionine + H2O (R00177, EC 2.5.1.6). Catalysed by S-adenosylmethionine synthetase: EI545_06140.
  Nicotinamide => Nicotinate. Nicotinamide + H2O <=> Nicotinate + Ammonia (R01268, EC 3.5.1.19). Catalysed by nicotinamidase/pyrazinamidase: EI545_02885.
  Nicotinate => Nicotinate D-ribonucleotide. Nicotinate D-ribonucleotide + Diphosphate + ADP + Orthophosphate <=> Nicotinate + 5-Phospho-alpha-D-ribose 1-diphosphate + ATP + H2O + H+ (R01724, EC 6.3.4.21). Catalysed by nicotinate phosphoribosyltransferase: pncB (EI545_02890).
  Cob(I)alamin => Cobamide coenzyme. ATP + Cob(I)alamin <=> Triphosphate + Cobamide coenzyme (R01492, EC 2.5.1.17). Catalysed by cob(I)alamin adenosyltransferase: EI545_08210; cob(I)alamin adenosyltransferase: cobO.
  L-Cysteine => [Enzyme]-S-sulfanylcysteine. [Enzyme]-cysteine + L-Cysteine <=> [Enzyme]-S-sulfanylcysteine + L-Alanine (R07460, EC 2.8.1.7). Catalysed by cysteine desulfurase: EI545_01635.
  Reduced FMN => Dimethylbenzimidazole. Reduced FMN + Oxygen <=> Dimethylbenzimidazole + D-Erythrose 4-phosphate + H2O (R09083, EC 1.13.11.79). Catalysed by 5,6-dimethylbenzimidazole synthase: bluB (EI545_12905).
  THF-polyglutamate <=> THF-polyglutamate. ATP + THF-polyglutamate(n) + L-Glutamate <=> ADP + Orthophosphate + THF-polyglutamate(n+1) (R04241, EC 6.3.2.17). Catalysed by dihydrofolate synthase / folylpolyglutamate synthase: EI545_08795.

Other genes on the map:
  folK (EI545_08350): 2-amino-4-hydroxy-6-hydroxymethyldihydropteridine diphosphokinase [K00950; EC 2.7.6.3]

Modules complete in this genome:
  Adenine ribonucleotide biosynthesis, IMP => ADP,ATP (M00049)
  Pyrimidine ribonucleotide biosynthesis, UMP => UDP/UTP,CDP/CTP (M00052)
  C1-unit interconversion, prokaryotes (M00140)
  Glutathione biosynthesis, glutamate => glutathione (M00118)
  Coenzyme A biosynthesis, pantothenate => CoA (M00120)
  Cobalamin biosynthesis, cobyrinate a,c-diamide => cobalamin (M00122)
  Lipoic acid biosynthesis, plants and bacteria, octanoyl-ACP => dihydrolipoyl-E2/H (M00881)
  Molybdenum cofactor biosynthesis, GTP => molybdenum cofactor (M00880)
  Cobalamin biosynthesis, aerobic, uroporphyrinogen III => precorrin 2 => cobyrinate a,c-diamide (M00925)
